# Valine, leucine and isoleucine degradation - Klebsiella variicola DX120E
KEGG pathway kvd00280
Organism: Klebsiella variicola DX120E (Prokaryotes > Bacteria > Enterobacteria > Klebsiella)
Projected from a reference pathway through KEGG orthologs, so not all of it need apply to this organism.
Class: Metabolism > Amino acid metabolism

## Reactions
* L-Leucine <=> 4-Methyl-2-oxopentanoate. L-Leucine + 2-Oxoglutarate <=> 4-Methyl-2-oxopentanoate + L-Glutamate (R01090, EC 2.6.1.42). Catalysed by branched-chain amino acid aminotransferase: KR75_08875.
* Enzyme N6-(dihydrolipoyl)lysine => Enzyme N6-(lipoyl)lysine. Enzyme N6-(dihydrolipoyl)lysine + NAD+ <=> Enzyme N6-(lipoyl)lysine + NADH + H+ (R07618, EC 1.8.1.4). Catalysed by dihydrolipoyl dehydrogenase: KR75_12390, KR75_13125.
* 2-Methylbut-2-enoyl-CoA => (2S,3S)-3-Hydroxy-2-methylbutanoyl-CoA. (2S,3S)-3-Hydroxy-2-methylbutanoyl-CoA <=> 2-Methylbut-2-enoyl-CoA + H2O (R04204, EC 4.2.1.17). Catalysed by enoyl-CoA hydratase: KR75_19700; 3-hydroxyacyl-CoA dehydrogenase / enoyl-CoA hydratase / 3-hydroxybutyryl-CoA epimerase: KR75_01160; 3-hydroxyacyl-CoA dehydrogenase / enoyl-CoA hydratase / 3-hydroxybutyryl-CoA epimerase / enoyl-CoA isomerase: KR75_09235.
* (2S,3S)-3-Hydroxy-2-methylbutanoyl-CoA <=> 2-Methylacetoacetyl-CoA. (2S,3S)-3-Hydroxy-2-methylbutanoyl-CoA + NAD+ <=> 2-Methylacetoacetyl-CoA + NADH + H+ (R04203, EC 1.1.1.35). Catalysed by 3-hydroxyacyl-CoA dehydrogenase / enoyl-CoA hydratase / 3-hydroxybutyryl-CoA epimerase: KR75_01160; 3-hydroxyacyl-CoA dehydrogenase / enoyl-CoA hydratase / 3-hydroxybutyryl-CoA epimerase / enoyl-CoA isomerase: KR75_09235.
* 2-Methylacetoacetyl-CoA => Propanoyl-CoA + Acetyl-CoA. Propanoyl-CoA + Acetyl-CoA <=> CoA + 2-Methylacetoacetyl-CoA (R00927, EC 2.3.1.16). Catalysed by acetyl-CoA acyltransferase: fadA (KR75_09230), fadI (KR75_01165).
* Acetyl-CoA <=> Acetoacetyl-CoA. 2 Acetyl-CoA <=> CoA + Acetoacetyl-CoA (R00238, EC 2.3.1.16, 2.3.1.9). Catalysed by acetyl-CoA C-acetyltransferase: KR75_23135, KR75_03925, KR75_19815; acetyl-CoA acyltransferase: fadA, fadI.
* 2-Methylprop-2-enoyl-CoA => (S)-3-Hydroxyisobutyryl-CoA. 2-Methylprop-2-enoyl-CoA + H2O <=> (S)-3-Hydroxyisobutyryl-CoA (R04224, EC 4.2.1.17). Catalysed by enoyl-CoA hydratase: KR75_19700; 3-hydroxyacyl-CoA dehydrogenase / enoyl-CoA hydratase / 3-hydroxybutyryl-CoA epimerase: KR75_01160; 3-hydroxyacyl-CoA dehydrogenase / enoyl-CoA hydratase / 3-hydroxybutyryl-CoA epimerase / enoyl-CoA isomerase: KR75_09235.
* (S)-3-Hydroxyisobutyrate <=> (S)-Methylmalonate semialdehyde. (S)-3-Hydroxyisobutyrate + NAD+ <=> (S)-Methylmalonate semialdehyde + NADH + H+ (R05066, EC 1.1.1.31). Catalysed by 3-hydroxyisobutyrate dehydrogenase: KR75_20995.
* 3-Methylcrotonyl-CoA <=> 3-Hydroxyisovaleryl-CoA. 3-Hydroxyisovaleryl-CoA <=> 3-Methylcrotonyl-CoA + H2O (R04137, EC 4.2.1.17). Catalysed by enoyl-CoA hydratase: KR75_19700; 3-hydroxyacyl-CoA dehydrogenase / enoyl-CoA hydratase / 3-hydroxybutyryl-CoA epimerase: KR75_01160; 3-hydroxyacyl-CoA dehydrogenase / enoyl-CoA hydratase / 3-hydroxybutyryl-CoA epimerase / enoyl-CoA isomerase: KR75_09235.
* Acetoacetate <=> Acetoacetyl-CoA. Succinyl-CoA + Acetoacetate <=> Succinate + Acetoacetyl-CoA (R00410, EC 2.8.3.5). Catalysed by 3-oxoacid CoA-transferase subunit A: KR75_23125; 3-oxoacid CoA-transferase subunit B: KR75_23130.
* L-Valine <=> 3-Methyl-2-oxobutanoic acid. L-Valine + 2-Oxoglutarate <=> 3-Methyl-2-oxobutanoic acid + L-Glutamate (R01214, EC 2.6.1.42). Catalysed by branched-chain amino acid aminotransferase: KR75_08875.
* 2-Methyl-3-oxopropanoate => Propanoyl-CoA. 2-Methyl-3-oxopropanoate + CoA + NAD+ <=> Propanoyl-CoA + CO2 + NADH + H+ (R00922, EC 1.2.1.27). Catalysed by malonate-semialdehyde dehydrogenase (acetylating) / methylmalonate-semialdehyde dehydrogenase: KR75_10855.
* L-Isoleucine <=> (S)-3-Methyl-2-oxopentanoic acid. L-Isoleucine + 2-Oxoglutarate <=> (S)-3-Methyl-2-oxopentanoic acid + L-Glutamate (R02199, EC 2.6.1.42). Catalysed by branched-chain amino acid aminotransferase: KR75_08875.
* L-3-Aminoisobutanoate <=> (S)-Methylmalonate semialdehyde. L-3-Aminoisobutanoate + 2-Oxoglutarate <=> (S)-Methylmalonate semialdehyde + L-Glutamate (R04188, EC 2.6.1.22). Catalysed by 4-aminobutyrate aminotransferase / (S)-3-amino-2-methylpropionate transaminase / 5-aminovalerate transaminase: KR75_13085.
